Path2Models BMID000000141983: genome-scale metabolic model of Shewanella sp. (strain MR-7)
Generated automatically from KEGG and MetaCyc with the SuBliMinaL Toolbox for the Path2Models project (PMID 24180668). The file also holds 2041 placeholder transport steps without genes, one for each metabolite, which are not listed.

The model has 2074 reactions, 4019 metabolites and 1583 genes. Metabolites by compartment: intracellular 1993, extracellular 1993, biomass 33.
The model assigns no subsystems; reactions are grouped by the KEGG pathway of their KEGG reaction, so a group may be only a fragment of its pathway. Arrows are two-way because the pipeline did not curate directions.

Subsystems (reactions, genes):
- Reactions with no subsystem: 854, 577
- Purine metabolism: 92, 119
- Pyrimidine metabolism: 76, 78
- Arginine and proline metabolism: 57, 81
- Porphyrin and chlorophyll metabolism: 45, 57
- Cysteine and methionine metabolism: 42, 46
- Pyruvate metabolism: 40, 67
- Glycolysis / Gluconeogenesis: 38, 65
- Amino sugar and nucleotide sugar metabolism: 36, 48
- Fatty acid degradation: 34, 26
- Valine, leucine and isoleucine degradation: 33, 37
- Glycine, serine and threonine metabolism: 32, 55
- Ubiquinone and other terpenoid-quinone biosynthesis: 31, 32
- Alanine, aspartate and glutamate metabolism: 31, 58
- Phenylalanine, tyrosine and tryptophan biosynthesis: 31, 41
- Fatty acid biosynthesis: 30, 19
- Carbon fixation pathways in prokaryotes: 29, 72
- Glyoxylate and dicarboxylate metabolism: 29, 68
- Methane metabolism: 28, 68
- Folate biosynthesis: 27, 33
- Citrate cycle (TCA cycle): 26, 45
- One carbon pool by folate: 26, 26
- Fatty acid elongation: 25, 16
- Nitrogen metabolism: 25, 34
- Glycerophospholipid metabolism: 25, 31
- Butanoate metabolism: 24, 42
- Valine, leucine and isoleucine biosynthesis: 24, 27
- Pentose phosphate pathway: 23, 35
- Aminoacyl-tRNA biosynthesis: 23, 48
- Carbon fixation in photosynthetic organisms: 21, 40
- Propanoate metabolism: 21, 27
- Starch and sucrose metabolism: 20, 26
- Glutathione metabolism: 20, 40
- Pantothenate and CoA biosynthesis: 20, 37
- Histidine metabolism: 19, 27
- Nicotinate and nicotinamide metabolism: 19, 26
- Terpenoid backbone biosynthesis: 18, 22
- Phenylalanine metabolism: 18, 27
- Lipopolysaccharide biosynthesis: 18, 25
- Lysine biosynthesis: 16, 28
- Biotin metabolism: 16, 18
- Biosynthesis of unsaturated fatty acids: 15, 17
- Tyrosine metabolism: 15, 24
- Vitamin B6 metabolism: 15, 12
- Tryptophan metabolism: 14, 16
- Peptidoglycan biosynthesis: 14, 20
- Selenocompound metabolism: 14, 19
- Sulfur metabolism: 13, 22
- Benzoate degradation: 12, 12
- Chlorocyclohexane and chlorobenzene degradation: 12, 6
- Thiamine metabolism: 12, 12
- Riboflavin metabolism: 12, 21
- alpha-Linolenic acid metabolism: 11, 11
- Fructose and mannose metabolism: 10, 10
- Galactose metabolism: 10, 14
- beta-Alanine metabolism: 10, 15
- Steroid degradation: 10, 3
- Lysine degradation: 9, 10
- Pentose and glucuronate interconversions: 8, 11
- Glycerolipid metabolism: 8, 15
- Chloroalkane and chloroalkene degradation: 8, 5
- Inositol phosphate metabolism: 7, 9
- Ascorbate and aldarate metabolism: 7, 7
- Taurine and hypotaurine metabolism: 7, 16
- D-Glutamine and D-glutamate metabolism: 7, 22
- Styrene degradation: 7, 8
- Streptomycin biosynthesis: 6, 11
- Cyanoamino acid metabolism: 5, 9
- Geraniol degradation: 5, 5
- C5-Branched dibasic acid metabolism: 5, 13
- Aminobenzoate degradation: 4, 9
- Glucosinolate biosynthesis: 4, 4
- Polyketide sugar unit biosynthesis: 4, 9
- Ether lipid metabolism: 4, 1
- Arachidonic acid metabolism: 4, 7
- Toluene degradation: 4, 4
- Lipoic acid metabolism: 4, 2
- Synthesis and degradation of ketone bodies: 3, 7
- Xylene degradation: 3, 2
- Fluorobenzoate degradation: 3, 3
- Nitrotoluene degradation: 3, 1
- Limonene and pinene degradation: 3, 3
- Phenylpropanoid biosynthesis: 3, 2
- Retinol metabolism: 3, 3
- Steroid hormone biosynthesis: 3, 1
- Penicillin and cephalosporin biosynthesis: 2, 3
- Novobiocin biosynthesis: 2, 4
- Isoquinoline alkaloid biosynthesis: 2, 3
- Tropane, piperidine and pyridine alkaloid biosynthesis: 2, 5
- Dioxin degradation: 2, 2
- D-Alanine metabolism: 2, 4
- Naphthalene degradation: 2, 3
- Butirosin and neomycin biosynthesis: 2, 5
- Caprolactam degradation: 2, 4
- Glycosphingolipid biosynthesis - ganglio series: 2, 1
- Glycosaminoglycan degradation: 2, 1
- Polycyclic aromatic hydrocarbon degradation: 2, 1
- DDT degradation: 2, 1
- Biosynthesis of siderophore group nonribosomal peptides: 1, 2
- Benzoxazinoid biosynthesis: 1, 3
- Biosynthesis of vancomycin group antibiotics: 1, 2
- Tetracycline biosynthesis: 1, 1
- Aflatoxin biosynthesis: 1, 1
- Biosynthesis of type II polyketide products: 1, 3
- Linoleic acid metabolism: 1, 1
- Zeatin biosynthesis: 1, 1
- Biosynthesis of ansamycins: 1, 1
- Phosphonate and phosphinate metabolism: 1, 1
- Ethylbenzene degradation: 1, 2
- Sesquiterpenoid and triterpenoid biosynthesis: 1, 0
- Insect hormone biosynthesis: 1, 0
- Primary bile acid biosynthesis: 1, 0
- Brassinosteroid biosynthesis: 1, 1
- Drug metabolism - other enzymes: 1, 1

Biomass reaction BIOMASS_REACTION: glycine + L-tyrosine zwitterion + L-aspartate(1-) + L-lysinium(1+) + L-threonine zwitterion + L-isoleucine zwitterion + L-leucine zwitterion + L-valine zwitterion + L-argininium(1+) + L-asparagine zwitterion + glutamate(1-) + L-glutamine zwitterion + L-proline + L-histidine zwitterion + L-alanine zwitterion + L-serine + L-cysteine zwitterion + L-methionine zwitterion + L-phenylalanine + L-tryptophan zwitterion + AMP + GMP(3-) + CMP + UMP(2-) + dAMP + dGMP(2-) + dCMP(2-) + dTMP + glycogen + ATP => ADP + phosphate + biomass